One subsystem of 1457233.0 (lanl/friendlyNets), a genome-scale metabolic model of Mucilaginibacter auburnensis: 8 reactions and 7 genes.
The model file names no subsystems; reactions are grouped by the subsystem or pathway that their identifiers have in BiGG, VMH, KEGG or MetaCyc, so a group may be only a fragment of its pathway.

- D-fructose-1-phosphate <-> D-Glyceraldehyde + Glycerone-phosphate in the cytosol. D-Fructose 1-phosphate D-glyceraldehyde-3-phosphate-lyase (EC 4.1.2.13), encoded by WP_100340533.1.
- GDP-L-fucose + NADP <-> NADPH + H+ + GDP-4-dehydro-D-rhamnose in the cytosol. GDP-L-fucose:NADP+ 4-oxidoreductase (3,5-epimerizing) (EC 1.1.1.271), encoded by WP_100340273.1.
- Sorbitol + NAD <-> NADH + H+ + D-Fructose in the cytosol. D-Glucitol:NAD+ 2-oxidoreductase (EC 1.1.1.124, 1.1.1.138, 1.1.1.14), encoded by WP_100339386.1.
- ATP + D-Fructose -> 6-O-phosphonato-beta-D-fructofuranose + ADP + H+ in the cytosol. ATP:D-fructose 6-phosphotransferase (EC 2.7.1.1, 2.7.1.4), no gene assigned.
- D-mannose-6-phosphate <-> D-Mannose1-phosphate in the cytosol. D-Mannose 6-phosphate 1,6-phosphomutase (EC 5.4.2.8), encoded by WP_100340529.1.
- D-Mannose1-phosphate + GTP -> PPi + GDP-mannose in the cytosol. GTP:alpha-D-mannose-1-phosphate guanylyltransferase (EC 2.7.7.13), encoded by WP_100341019.1.
- GDP-mannose -> H2O + GDP-4-dehydro-D-rhamnose in the cytosol. GDP-mannose 4,6-hydro-lyase (GDP-4-dehydro-6-deoxy-D-mannose-forming) (EC 4.2.1.47), encoded by WP_100340272.1 or WP_100340197.1.
- GDP + D-Mannose1-phosphate -> Phosphate + GDP-mannose in the cytosol. GDP:D-mannose-1-phosphate guanylyltransferase (EC 2.7.7.22), encoded by WP_100341019.1.

Subsystem: Fructose and mannose metabolism